Mycolic acid biosynthesis - Leptotrichia sp. oral taxon 847
KEGG pathway lot00074
Organism: Leptotrichia sp. oral taxon 847 (Prokaryotes > Bacteria > Fusobacteriota > Leptotrichia)
The steps and any description are KEGG's general ones. This genome's genes are matched to them by orthology.
Only part of this genome's gene assignments is listed here.
Class: Metabolism > Lipid metabolism

Mycolic acids are alpha-alkyl, beta-hydroxy long-chain fatty acids, which are essential components of the cell walls of mycobacteria and related bacteria such as Nocardia and Rhodococcus. The structures of mycolic acids are composed of a meromycolic chain and an alpha-branch. Functional groups and carbon chain lengths vary depending on the genus, species and strain levels of bacteria. Corynebacteria also synthesize mycolic acids, called corynomycolic acids, which are shorter and less modified than mycobacterial mycolic acids. In mycobacteria, the biosynthetic pathway starts with de novo synthesis and elongation of fatty acids by FAS I and FAS II, respectively. FAS II products undergo further elongation, desaturation and modification to produce meromycolic acids, while carboxylation of very-long-chain acyl-CoA further elongated by FAS I yields carboxyacyl-CoA (alpha-branch). Mycolic beta-ketoester formed by condensation of the activated meromycolic chain and the carboxylated acyl chain, upon reduction, leads to the mature mycolate, TMM (trehalose monomycolate). Mycolyltransferase (Ag85) then catalyzes the transfer of a mycolate from TMM to the cell wall arabinogalactan and to other TMMs to form mAGP and TDM (trehalose dimycolate), respectively.

Reactions:
Malonyl-CoA + Acyl-carrier protein => Malonyl-[acyl-carrier protein]. Malonyl-CoA + Acyl-carrier protein <=> CoA + Malonyl-[acyl-carrier protein] (R01626, EC 2.3.1.39). Catalysed by [acyl-carrier-protein] S-malonyltransferase: AXF11_01485.
Apo-[acyl-carrier protein] => Acyl-carrier protein. CoA + Apo-[acyl-carrier protein] <=> Adenosine 3',5'-bisphosphate + Acyl-carrier protein (R01625, EC 2.7.8.7). Catalysed by holo-[acyl-carrier protein] synthase: AXF11_06490.
